Phenylalanine metabolism in Prauserella marina
Subsystem of KBase model GCF_002240355.1, a genome-scale metabolic model of Prauserella marina. It holds 7 reactions and 18 genes.
The model file names no subsystems; reactions are grouped by the subsystem or pathway that their identifiers have in BiGG, VMH, KEGG or MetaCyc, so a group may be only a fragment of its pathway.

reaction | equation | compartment | EC | gene rule | PMID
3-phenylpropanoate,NADH:oxygen oxidoreductase (2,3-hydroxylating) | NADH + O2 + H+ + Phenylpropanoate => NAD + cis-3-(3-carboxyethyl)-3,5-cyclohexadiene-1,2-diol | cytosol | 1.14.12.19 | BAY61_RS26345 | -
Phenylacetate:CoA ligase | ATP + CoA + PACT => PPi + AMP + 2 H+ + Phenylacetyl-CoA | cytosol | 6.2.1.30 | BAY61_RS28740 | -
L-phenylalanine carboxy-lyase (phenylethylamine-forming) | L-Phenylalanine + H+ => CO2 + Phenethylamine | cytosol | 4.1.1.28, 4.1.1.53 | BAY61_RS27300 | -
(S)-3-hydroxyacyl-CoA:NAD+ oxidoreductase | NAD + 4 H+ + (3S)-3-Hydroxyadipyl-CoA <=> NADH + 3-Oxoadipyl-CoA | cytosol | 1.1.1.157, 1.1.1.35 | BAY61_RS12440 and BAY61_RS30655 and BAY61_RS24860 and BAY61_RS25500 and BAY61_RS11355 and BAY61_RS09970 and BAY61_RS23115 and BAY61_RS25945 and BAY61_RS05995 and BAY61_RS15240 | -
4-hydroxy-2-oxopentanoate pyruvate-lyase (acetaldehyde-forming) | Pyruvate + Acetaldehyde <=> 4-Hydroxy-2-oxovalerate | cytosol | 4.1.3.39 | BAY61_RS17405 | -
L-Phenylalanine:2-oxoglutarate aminotransferase | 2-Oxoglutarate + L-Phenylalanine <=> L-Glutamate + Phenylpyruvate | cytosol | 2.6.1.1, 2.6.1.5, 2.6.1.57 | BAY61_RS01285 and BAY61_RS08110 | -
Phenylpyruvate:oxygen oxidoreductase (hydroxylating,decarboxylating) | O2 + Phenylpyruvate => CO2 + 2-Hydroxyphenylacetate | cytosol | 1.13.11.27 | BAY61_RS26855 and BAY61_RS18845 | -

Genes: BAY61_RS26855, BAY61_RS18845, BAY61_RS26345, BAY61_RS28740, BAY61_RS27300, BAY61_RS12440, BAY61_RS30655, BAY61_RS24860, BAY61_RS25500, BAY61_RS11355, BAY61_RS09970, BAY61_RS23115, BAY61_RS25945, BAY61_RS05995, BAY61_RS15240, BAY61_RS17405, BAY61_RS01285, BAY61_RS08110